1111729.3 (emmamglass/ProbioticsAndWomensHealth): Pyruvate metabolism
Organism: Corynebacterium sputi DSM 45148
11 reactions and 28 genes.
The model file names no subsystems; reactions are grouped by the subsystem or pathway that their identifiers have in BiGG, VMH, KEGG or MetaCyc, so a group may be only a fragment of its pathway.
Identifiers like cpi:Cpin_6286 are KEGG genes, often of other species, which seem to stand in for this genome's matching genes.

- (R)-S-Lactoylglutathione <-> GSH + 2-Oxopropanal in the cytosol. (R)-S-Lactoylglutathione methylglyoxal-lyase (isomerizing) (EC 4.4.1.5), encoded by cpi:Cpin_6286 or ica:Intca_3191 or plab:C6361_20010 or pchi:PC41400_13545 or psee:FRP1_03925.
- H2O + (R)-S-Lactoylglutathione <-> D-Lactate + GSH + H+ in the cytosol. Glyoxalase Ii (EC 3.1.2.6), encoded by mrh:MycrhN_4148 or pft:JBW_02476 or rxy:Rxyl_1123 or haxi:HAALTHF_35130n or fsl:EJO69_03825 or srg:XF24_00487 or vig:BKP57_10295 or cxe:FOB82_11780.
- Glyoxalate + H2O + Acetyl-CoA -> L-Malate + CoA + H+ in the cytosol. Malate Synthase (EC 2.3.3.9, 4.1.3.2), encoded by cxe:FOB82_06775.
- NAD + L-Malate <-> NADH + CO2 + Pyruvate in the cytosol. 'malic' enzyme (EC 1.1.1.38, 1.1.1.39), encoded by cyi:CBM981_0512 or csph:CSPHI_07300 or let:O77CONTIG1_04385.
- NTP + Pyruvate <-> NDP + Phosphoenolpyruvate + H+ in the cytosol. NTP:pyruvate O2-phosphotransferase (EC 2.7.1.40), encoded by cxe:FOB82_00330 or mlp:MLM_2537 or bri:FDF13_09495.
- H2O + CO2 + Phosphoenolpyruvate <-> Phosphate + Oxaloacetate + H+ in the cytosol. Phosphoenolpyruvate Carboxylase (EC 4.1.1.31), encoded by cxe:FOB82_12060.
- FAD + L-Malate <-> Oxaloacetate + FADH2 in the cytosol. (S)-Malate:(acceptor) oxidoreductase (EC 1.1.5.4), encoded by day:FV141_08200 or cxe:FOB82_10950.
- Ferricytochrome b1 + H2O + Pyruvate <-> Ferrocytochrome b1 + CO2 + Acetate + 2 H+ in the cytosol. Pyruvate:Ubiquinone Oxidoreductase (EC 1.2.5.1), encoded by bri:FDF13_02865.
- H2O + Acetyl-CoA -> CoA + Acetate + H+ in the cytosol. Acetyl-CoA hydrolase (EC 3.1.2.1), encoded by aex:Astex_0115 or bid:Bind_0767.
- L-Lactate + O2 -> H2O + CO2 + Acetate in the cytosol. (S)-Lactate:oxygen 2-oxidoreductase(decarboxylating) (EC 1.13.12.4), encoded by rhw:BFN03_00855.
- H2O + Acetylphosphate -> Phosphate + Acetate + H+ in the cytosol. Acylphosphatase (EC 3.6.1.7), encoded by clw:CLAC_05070.